One subsystem of AGORA2 Streptococcus mutans TCI 278, a genome-scale metabolic model of Streptococcus mutans TCI 278, version 2.01: 18 reactions.

1. Chorismate pyruvate lyase, EC 4.1.3.40
   chorismate => 4-hydroxybenzoate + Pyruvate  (cytosol)

2. Hydroxybenzoate octaprenyltransferase, EC 2.5.1.39
   4-hydroxybenzoate + all-trans-Octaprenyl diphosphate => 3-Octaprenyl-4-hydroxybenzoate + Diphosphate  (cytosol)

3. Octaprenyl-hydroxybenzoate decarboxylase, EC 4.1.1.-
   3-Octaprenyl-4-hydroxybenzoate + H+ => 2-Octaprenylphenol + CO2  (cytosol)

4. 2-Octaprenylphenol hydroxylase (anaerobic)
   2-Octaprenylphenol + 2 ATP + 3 H2O + NAD+ => 2-Octaprenyl-6-hydroxyphenol + 2 ADP + 3 H+ + NADH + 2 phosphate  (cytosol)

5. 2-octaprenyl-6-hydroxyphenol methylase, EC 2.1.1.222, 2.1.1.64
   2-Octaprenyl-6-hydroxyphenol + S-Adenosyl-L-methionine => 2-Octaprenyl-6-methoxyphenol + S-Adenosyl-L-homocysteine + H+  (cytosol)

6. 2-octaprenyl-6-methoxyphenol hydroxylase (anaerobic), EC 1.14.13.-
   2-Octaprenyl-6-methoxyphenol + 2 ATP + 3 H2O + NAD+ => 2-Octaprenyl-6-methoxy-1,4-benzoquinol + 2 ADP + 3 H+ + NADH + 2 phosphate  (cytosol)

7. 2-Octaprenyl-6-methoxy-benzoquinol methylase, EC 2.1.1.201
   2-Octaprenyl-6-methoxy-1,4-benzoquinol + S-Adenosyl-L-methionine => 2-Octaprenyl-3-methyl-6-methoxy- 1,4-benzoquinol + S-Adenosyl-L-homocysteine + H+  (cytosol)

8. 2-Octaprenyl-3-methyl-6-methoxy-1,4-benzoquinol hydroxylase (anaerobic), EC 1.14.13.-
   2-Octaprenyl-3-methyl-6-methoxy- 1,4-benzoquinol + 2 ATP + 3 H2O + NAD+ => 2-Octaprenyl-3-methyl-5-hydroxy-6-methoxy-1,4-benzoquinol + 2 ADP + 3 H+ + NADH + 2 phosphate  (cytosol)

9. 3-Dimethylubiquinonol 3-methyltransferase, EC 2.1.1.64
   2-Octaprenyl-3-methyl-5-hydroxy-6-methoxy-1,4-benzoquinol + S-Adenosyl-L-methionine => S-Adenosyl-L-homocysteine + H+ + Ubiquinol-8  (cytosol)

10. S-adenosylmethione:2-demthylmenaquinone methyltransferase (menaquinone 7), reversed, EC 2.1.1.163
   S-Adenosyl-L-homocysteine + H+ + Menaquinone 7 => 2-Demethylmenaquinone 7 + S-Adenosyl-L-methionine  (cytosol)

11. 1,4-dihydroxy-2-naphthoate polyprenyltransferase, EC 2.5.1.74
   2-Demethylmenaquinone 7 + CO2 + NADH + Diphosphate => 1,4-Dihydroxy-2-naphthoate + all-trans-Heptaprenyl diphosphate + NAD+  (cytosol)

12. 1,4-dihydroxy-2-naphthoate octaprenyltransferase, EC 2.5.1.74
   1,4-Dihydroxy-2-naphthoate + H+ + all-trans-Octaprenyl diphosphate => 2-Demethylmenaquinol 8 + CO2 + Diphosphate  (cytosol)

13. S-adenosylmethione:2-demthylmenaquinone methyltransferase (menaquinone 8)
   2-Demethylmenaquinone 8 + S-Adenosyl-L-methionine => S-Adenosyl-L-homocysteine + H+ + Menaquinone 8  (cytosol)

14. 2 succinyl 6 hydroxy 2 4 cyclohexadiene 1 carboxylate synthase, EC 4.2.99.20, 2.2.1.9
   2-Oxoglutarate + H+ + Isochorismate <=> 2-Succinyl-6-hydroxy-2,4-cyclohexadiene-1-carboxylate + CO2 + Pyruvate  (cytosol)

15. O-succinylbenzoate-CoA synthase, EC 4.2.1.-
   2-Succinyl-6-hydroxy-2,4-cyclohexadiene-1-carboxylate => H2O + o-Succinylbenzoate  (cytosol)

16. o-succinylbenzoate-CoA ligase, EC 6.2.1.26
   ATP + CoA + o-Succinylbenzoate => AMP + Diphosphate + O-Succinylbenzoyl-CoA  (cytosol)

17. naphthoate synthase, EC 4.1.3.36
   O-Succinylbenzoyl-CoA => CoA + 1,4-Dihydroxy-2-naphthoate  (cytosol)

18. isochorismate synthase, EC 5.4.99.6
   chorismate <=> Isochorismate  (cytosol)

Subsystem: Ubiquinone and other terpenoid-quinone biosynthesis